A KEGG organism pathway
Organism: Dokdonia sp. MED134 (Prokaryotes > Bacteria > Bacteroidota > Dokdonia) (part 2 of 6)
Derived from the reference map by orthology, which does not show that the pathway is active here.

Reaction sequence 8:
9) 2-Phospho-D-glycerate <=> Phosphoenolpyruvate. 2-Phospho-D-glycerate <=> Phosphoenolpyruvate + H2O (R00658, EC 4.2.1.11). Catalysed by enolase 1/2/3: eno (MED134_12561).
10) Phosphoenolpyruvate <=> Pyruvate. ATP + Pyruvate <=> ADP + Phosphoenolpyruvate (R00200, EC 2.7.1.40). Catalysed by pyruvate kinase: pykF (MED134_09046).

Reaction sequence 9:
1) L-Aspartate <=> 4-Phospho-L-aspartate. ATP + L-Aspartate <=> ADP + 4-Phospho-L-aspartate (R00480, EC 2.7.2.4). Catalysed by aspartate kinase: MED134_08286, lysC (MED134_11135); bifunctional aspartokinase / homoserine dehydrogenase 1: thrA (MED134_04314).
2) 4-Phospho-L-aspartate <=> L-Aspartate 4-semialdehyde. L-Aspartate 4-semialdehyde + Orthophosphate + NADP+ <=> 4-Phospho-L-aspartate + NADPH + H+ (R02291, EC 1.2.1.11). Catalysed by aspartate-semialdehyde dehydrogenase: asd (MED134_10001).
3) L-Aspartate 4-semialdehyde <=> (2S,4S)-4-Hydroxy-2,3,4,5-tetrahydrodipicolinate. L-Aspartate 4-semialdehyde + Pyruvate <=> (2S,4S)-4-Hydroxy-2,3,4,5-tetrahydrodipicolinate + H2O (R10147, EC 4.3.3.7). Catalysed by 4-hydroxy-tetrahydrodipicolinate synthase: dapA1 (MED134_02100).
4) (2S,4S)-4-Hydroxy-2,3,4,5-tetrahydrodipicolinate <=> 2,3,4,5-Tetrahydrodipicolinate. 2,3,4,5-Tetrahydrodipicolinate + NAD+ + H2O <=> (2S,4S)-4-Hydroxy-2,3,4,5-tetrahydrodipicolinate + NADH + H+ (R04198, EC 1.17.1.8). Catalysed by 4-hydroxy-tetrahydrodipicolinate reductase: dapB (MED134_01935). Alternatively: 2,3,4,5-Tetrahydrodipicolinate + NADP+ + H2O <=> (2S,4S)-4-Hydroxy-2,3,4,5-tetrahydrodipicolinate + NADPH + H+ (R04199, EC 1.17.1.8). Catalysed by 4-hydroxy-tetrahydrodipicolinate reductase: dapB.
5) 2,3,4,5-Tetrahydrodipicolinate <=> LL-2,6-Diaminoheptanedioate. LL-2,6-Diaminoheptanedioate + 2-Oxoglutarate <=> 2,3,4,5-Tetrahydrodipicolinate + L-Glutamate + H2O (R07613, EC 2.6.1.83). Catalysed by LL-diaminopimelate aminotransferase: MED134_01675.
6) LL-2,6-Diaminoheptanedioate <=> meso-2,6-Diaminoheptanedioate (R02735, EC 5.1.1.7). Catalysed by diaminopimelate epimerase: dapF (MED134_03324).
7) meso-2,6-Diaminoheptanedioate <=> L-Lysine. meso-2,6-Diaminoheptanedioate <=> L-Lysine + CO2 (R00451, EC 4.1.1.20). Catalysed by diaminopimelate decarboxylase: lysA (MED134_04004).

Reaction sequence 10:
1) ADP <=> dADP. dADP + Thioredoxin disulfide + H2O <=> Thioredoxin + ADP (R02017, EC 1.17.4.1). Catalysed by ribonucleoside-diphosphate reductase alpha chain: MED134_11170; ribonucleoside-diphosphate reductase beta chain: MED134_11165.
2) dADP <=> dATP. ATP + dADP <=> ADP + dATP (R01137, EC 2.7.4.6). Catalysed by nucleoside-diphosphate kinase: ndk (MED134_13796).
3) New starting compound: GDP <=> dGDP. dGDP + Thioredoxin disulfide + H2O <=> GDP + Thioredoxin (R02019, EC 1.17.4.1). Catalysed by ribonucleoside-diphosphate reductase alpha chain: MED134_11170; ribonucleoside-diphosphate reductase beta chain: MED134_11165.
4) dGDP <=> dGTP. ATP + dGDP <=> ADP + dGTP (R01857, EC 2.7.4.6). Catalysed by nucleoside-diphosphate kinase: ndk.
5) New starting compound: CDP <=> dCDP. dCDP + Thioredoxin disulfide + H2O <=> Thioredoxin + CDP (R02024, EC 1.17.4.1). Catalysed by ribonucleoside-diphosphate reductase alpha chain: MED134_11170; ribonucleoside-diphosphate reductase beta chain: MED134_11165.
6) dCDP <=> dCTP. ATP + dCDP <=> ADP + dCTP (R02326, EC 2.7.4.6). Catalysed by nucleoside-diphosphate kinase: ndk.
7) New starting compound: UDP <=> dUDP. dUDP + Thioredoxin disulfide + H2O <=> Thioredoxin + UDP (R02018, EC 1.17.4.1). Catalysed by ribonucleoside-diphosphate reductase alpha chain: MED134_11170; ribonucleoside-diphosphate reductase beta chain: MED134_11165.
8) dUDP <=> dUTP. ATP + dUDP <=> ADP + dUTP (R02331, EC 2.7.4.6). Catalysed by nucleoside-diphosphate kinase: ndk.

Reaction sequence 11:
1) Oxaloacetate <=> Phosphoenolpyruvate. ATP + Oxaloacetate <=> ADP + Phosphoenolpyruvate + CO2 (R00341, EC 4.1.1.49). Catalysed by phosphoenolpyruvate carboxykinase (ATP): pckA (MED134_10331).
2) Phosphoenolpyruvate <=> 2-Phospho-D-glycerate. Reaction R00658 (eno), as in step 9 of reaction sequence 8.
3) 2-Phospho-D-glycerate <=> 3-Phospho-D-glycerate. Reaction R01518 (pgm), as in step 8 of reaction sequence 8.
4) 3-Phospho-D-glycerate <=> 3-Phospho-D-glyceroyl phosphate. Reaction R01512 (pgk), as in step 7 of reaction sequence 8.
5) 3-Phospho-D-glyceroyl phosphate <=> D-Glyceraldehyde 3-phosphate. Reaction R01061 (gap, gapA3, gapA1), as in step 6 of reaction sequence 8.
6) D-Glyceraldehyde 3-phosphate <=> Glycerone phosphate. Reaction R01015 (tpiA), as in step 5 of reaction sequence 8.
7) Glycerone phosphate + D-Glyceraldehyde 3-phosphate <=> D-Fructose 1,6-bisphosphate. Reaction R01068 (fbaA), as in step 4 of reaction sequence 8.
8) D-Fructose 1,6-bisphosphate <=> D-Fructose 6-phosphate. D-Fructose 1,6-bisphosphate + H2O <=> D-Fructose 6-phosphate + Orthophosphate (R00762, EC 3.1.3.11). Catalysed by fructose-1,6-bisphosphatase I: fbp (MED134_08276).

Reaction sequence 12:
1) Chorismate <=> Anthranilate. Chorismate + Ammonia <=> Anthranilate + Pyruvate + H2O (R00985, EC 4.1.3.27). Catalysed by anthranilate synthase component I: trpE (MED134_13256); anthranilate synthase component II: pabA (MED134_13251). Alternatively: Chorismate + L-Glutamine <=> Anthranilate + Pyruvate + L-Glutamate (R00986, EC 4.1.3.27). Catalysed by anthranilate synthase component I: trpE; anthranilate synthase component II: pabA.
2) Anthranilate <=> N-(5-Phospho-D-ribosyl)anthranilate. N-(5-Phospho-D-ribosyl)anthranilate + Diphosphate <=> Anthranilate + 5-Phospho-alpha-D-ribose 1-diphosphate (R01073, EC 2.4.2.18). Catalysed by anthranilate phosphoribosyltransferase: trpD (MED134_13236).
3) N-(5-Phospho-D-ribosyl)anthranilate <=> 1-(2-Carboxyphenylamino)-1-deoxy-D-ribulose 5-phosphate (R03509, EC 5.3.1.24). Catalysed by phosphoribosylanthranilate isomerase: trpF (MED134_13221).
4) 1-(2-Carboxyphenylamino)-1-deoxy-D-ribulose 5-phosphate <=> Indoleglycerol phosphate. 1-(2-Carboxyphenylamino)-1-deoxy-D-ribulose 5-phosphate <=> Indoleglycerol phosphate + CO2 + H2O (R03508, EC 4.1.1.48). Catalysed by indole-3-glycerol phosphate synthase: trpC (MED134_13231).
5) Indoleglycerol phosphate <=> L-Tryptophan. L-Serine + Indoleglycerol phosphate <=> L-Tryptophan + D-Glyceraldehyde 3-phosphate + H2O (R02722, EC 4.2.1.20). Catalysed by tryptophan synthase alpha chain: trpA (MED134_13211); tryptophan synthase beta chain: trpB (MED134_13216).

Reaction sequence 13:
1) Acetyl-CoA + Oxaloacetate <=> Citrate. Reaction R00351 (gltA), as in step 1 of reaction sequence 2.
2) Citrate <=> cis-Aconitate. Reaction R01325 (MED134_06534), as in step 2 of reaction sequence 2.
3) cis-Aconitate <=> Isocitrate. Reaction R01900 (MED134_06534), as in step 2 of reaction sequence 2.
4) Isocitrate <=> Glyoxylate. Isocitrate <=> Succinate + Glyoxylate (R00479, EC 4.1.3.1). Catalysed by isocitrate/methylisocitrate lyase: aceA (MED134_01780).
5) Acetyl-CoA + Glyoxylate <=> (S)-Malate. (S)-Malate + CoA <=> Acetyl-CoA + H2O + Glyoxylate (R00472, EC 2.3.3.9). Catalysed by malate synthase: aceB (MED134_01775).
6) (S)-Malate <=> Oxaloacetate. Reaction R00342 (mdh), as in step 10 of reaction sequence 2.

Reaction sequence 14:
1) L-Aspartate <=> 4-Phospho-L-aspartate. Reaction R00480 (MED134_08286, lysC, thrA), as in step 1 of reaction sequence 9.
2) 4-Phospho-L-aspartate <=> L-Aspartate 4-semialdehyde. Reaction R02291 (asd), as in step 2 of reaction sequence 9.
3) L-Aspartate 4-semialdehyde <=> L-Homoserine. L-Homoserine + NAD+ <=> L-Aspartate 4-semialdehyde + NADH + H+ (R01773, EC 1.1.1.3). Catalysed by homoserine dehydrogenase: MED134_00240; bifunctional aspartokinase / homoserine dehydrogenase 1: thrA. Alternatively: L-Homoserine + NADP+ <=> L-Aspartate 4-semialdehyde + NADPH + H+ (R01775, EC 1.1.1.3). Catalysed by homoserine dehydrogenase: MED134_00240; bifunctional aspartokinase / homoserine dehydrogenase 1: thrA.
4) L-Homoserine <=> O-Phospho-L-homoserine. ATP + L-Homoserine <=> ADP + O-Phospho-L-homoserine (R01771, EC 2.7.1.39). Catalysed by homoserine kinase: thrB (MED134_04309).
5) O-Phospho-L-homoserine <=> L-Threonine. O-Phospho-L-homoserine + H2O <=> L-Threonine + Orthophosphate (R01466, EC 4.2.3.1). Catalysed by threonine synthase: thrC (MED134_07289).

Reaction sequence 15 (genes listed for only part of it):
1) Geranylgeranyl diphosphate <=> Prephytoene diphosphate. 2 Geranylgeranyl diphosphate <=> Diphosphate + Prephytoene diphosphate (R02065, EC 2.5.1.32). Catalysed by 15-cis-phytoene synthase: crtB (MED134_13071).
2) Prephytoene diphosphate <=> 15-cis-Phytoene. Prephytoene diphosphate <=> Diphosphate + 15-cis-Phytoene (R04218, EC 2.5.1.32). Catalysed by 15-cis-phytoene synthase: crtB.
3) 15-cis-Phytoene <=> 15,9'-dicis-Phytofluene. Reaction R09653. No gene is listed for this step.
4) 15,9'-dicis-Phytofluene <=> 9,15,9'-tricis-zeta-Carotene. Reaction R09654. No gene is listed for this step.
5) 9,15,9'-tricis-zeta-Carotene <=> 9,9'-dicis-zeta-Carotene. Reaction R09655. No gene is listed for this step.
6) 9,9'-dicis-zeta-Carotene <=> 7,9,9'-tricis-Neurosporene. Reaction R09656. No gene is listed for this step.
7) 7,9,9'-tricis-Neurosporene <=> 7,9,7',9'-tetracis-Lycopene. Reaction R09658. No gene is listed for this step.
8) 7,9,7',9'-tetracis-Lycopene <=> Lycopene. Reaction R07512. No gene is listed for this step.
9) From the product of step 2: 15-cis-Phytoene <=> all-trans-Phytofluene. 15-cis-Phytoene + Acceptor <=> all-trans-Phytofluene + Reduced acceptor (R09692, EC 1.3.99.28, 1.3.99.29, 1.3.99.31). Catalysed by phytoene desaturase: crtI (MED134_13076).
10) all-trans-Phytofluene <=> all-trans-zeta-Carotene. all-trans-Phytofluene + Acceptor <=> all-trans-zeta-Carotene + Reduced acceptor (R04787, EC 1.3.99.28, 1.3.99.29, 1.3.99.31). Catalysed by phytoene desaturase: crtI.
11) all-trans-zeta-Carotene <=> all-trans-Neurosporene. all-trans-zeta-Carotene + Reduced acceptor + Oxygen <=> all-trans-Neurosporene + 2 H2O + Acceptor (R04798, EC 1.3.99.26, 1.3.99.28, 1.3.99.31). Catalysed by phytoene desaturase: crtI.
12) all-trans-Neurosporene <=> Lycopene. all-trans-Neurosporene + Reduced acceptor + Oxygen <=> Lycopene + Acceptor + 2 H2O (R04800, EC 1.3.99.26, 1.3.99.31). Catalysed by phytoene desaturase: crtI.

Reaction sequence 16:
1) IMP <=> Xanthosine 5'-phosphate. IMP + NAD+ + H2O <=> Xanthosine 5'-phosphate + NADH + H+ (R01130, EC 1.1.1.205). Catalysed by IMP dehydrogenase: guaB (MED134_14411).
2) Xanthosine 5'-phosphate <=> GMP. ATP + Xanthosine 5'-phosphate + Ammonia <=> AMP + Diphosphate + GMP (R01230, EC 6.3.5.2). Catalysed by GMP synthase (glutamine-hydrolysing): guaA (MED134_03924). Alternatively: ATP + Xanthosine 5'-phosphate + L-Glutamine + H2O <=> AMP + Diphosphate + GMP + L-Glutamate (R01231, EC 6.3.5.2). Catalysed by GMP synthase (glutamine-hydrolysing): guaA.
3) GMP <=> GDP. ATP + GMP <=> ADP + GDP (R00332, EC 2.7.4.8). Catalysed by guanylate kinase: gmk (MED134_09656).
4) GDP <=> GTP. ATP + GDP <=> ADP + GTP (R00330, EC 2.7.4.6). Catalysed by nucleoside-diphosphate kinase: ndk.

Reaction sequence 17:
1) UMP <=> UDP. ATP + UMP <=> ADP + UDP (R00158, EC 2.7.4.22). Catalysed by uridylate kinase: pyrH (MED134_00515).
2) UDP <=> UTP. ATP + UDP <=> ADP + UTP (R00156, EC 2.7.4.6). Catalysed by nucleoside-diphosphate kinase: ndk.
3) UTP <=> CTP. ATP + UTP + Ammonia <=> ADP + Orthophosphate + CTP (R00571, EC 6.3.4.2). Catalysed by CTP synthase: pyrG (MED134_14421). Alternatively: ATP + UTP + L-Glutamine + H2O <=> ADP + Orthophosphate + CTP + L-Glutamate (R00573, EC 6.3.4.2). Catalysed by CTP synthase: pyrG.
4) CTP <=> CDP. ATP + CDP <=> ADP + CTP (R00570, EC 2.7.4.6). Catalysed by nucleoside-diphosphate kinase: ndk.

Reaction sequence 18:
1) Pantothenate <=> D-4'-Phosphopantothenate. ATP + Pantothenate <=> ADP + D-4'-Phosphopantothenate (R03018, EC 2.7.1.33). Catalysed by type III pantothenate kinase: MED134_00815.
2) D-4'-Phosphopantothenate <=> (R)-4'-Phosphopantothenoyl-L-cysteine. CTP + D-4'-Phosphopantothenate + L-Cysteine <=> CMP + Diphosphate + (R)-4'-Phosphopantothenoyl-L-cysteine (R04231, EC 6.3.2.5). Catalysed by phosphopantothenoylcysteine decarboxylase / phosphopantothenate---cysteine ligase: MED134_02115.
3) (R)-4'-Phosphopantothenoyl-L-cysteine <=> Pantetheine 4'-phosphate. (R)-4'-Phosphopantothenoyl-L-cysteine <=> Pantetheine 4'-phosphate + CO2 (R03269, EC 4.1.1.36). Catalysed by phosphopantothenoylcysteine decarboxylase / phosphopantothenate---cysteine ligase: MED134_02115.
4) Pantetheine 4'-phosphate <=> Dephospho-CoA. ATP + Pantetheine 4'-phosphate <=> Diphosphate + Dephospho-CoA (R03035, EC 2.7.7.3). Catalysed by pantetheine-phosphate adenylyltransferase: coaD (MED134_13201).
5) Dephospho-CoA <=> CoA. ATP + Dephospho-CoA <=> ADP + CoA (R00130, EC 2.7.1.24). Catalysed by dephospho-CoA kinase: coaE (MED134_02145).

Reaction sequence 19:
1) Pimeloyl-[acyl-carrier protein] <=> 8-Amino-7-oxononanoate. Pimeloyl-[acyl-carrier protein] + L-Alanine <=> 8-Amino-7-oxononanoate + Acyl-carrier protein + CO2 (R10124, EC 2.3.1.47). Catalysed by 8-amino-7-oxononanoate synthase: bioF1 (MED134_08031).
2) New starting compound: Pimeloyl-CoA <=> 8-Amino-7-oxononanoate. Pimeloyl-CoA + L-Alanine <=> 8-Amino-7-oxononanoate + CoA + CO2 (R03210, EC 2.3.1.47). Catalysed by 8-amino-7-oxononanoate synthase: bioF1.
3) 8-Amino-7-oxononanoate <=> 7,8-Diaminononanoate. S-Adenosyl-L-methionine + 8-Amino-7-oxononanoate <=> S-Adenosyl-4-methylthio-2-oxobutanoate + 7,8-Diaminononanoate (R03231, EC 2.6.1.62). Catalysed by adenosylmethionine---8-amino-7-oxononanoate aminotransferase: bioA (MED134_08021).
4) 7,8-Diaminononanoate <=> Dethiobiotin. ATP + 7,8-Diaminononanoate + CO2 <=> ADP + Orthophosphate + Dethiobiotin (R03182, EC 6.3.3.3). Catalysed by dethiobiotin synthetase: bioD (MED134_08026).
5) Dethiobiotin <=> Biotin. Dethiobiotin + Sulfur donor + 2 S-Adenosyl-L-methionine + 2 e- + 2 H+ <=> Biotin + 2 L-Methionine + 2 5'-Deoxyadenosine (R01078, EC 2.8.1.6). Catalysed by biotin synthase: bioB (MED134_08006).

Reaction sequence 20:
1) L-Methionine <=> S-Adenosyl-L-methionine. Orthophosphate + Diphosphate + S-Adenosyl-L-methionine <=> ATP + L-Methionine + H2O (R00177, EC 2.5.1.6). Catalysed by S-adenosylmethionine synthetase: metK (MED134_00225).
2) S-Adenosyl-L-methionine <=> S-Adenosyl-L-homocysteine. S-Adenosyl-L-methionine + DNA cytosine <=> S-Adenosyl-L-homocysteine + 5-Methylcytosine in DNA (R04858, EC 2.1.1.37). Catalysed by DNA (cytosine-5)-methyltransferase 1: dcm (MED134_01595).
3) S-Adenosyl-L-homocysteine <=> L-Homocysteine. S-Adenosyl-L-homocysteine + H2O <=> Adenosine + L-Homocysteine (R00192, EC 3.13.2.1). Catalysed by adenosylhomocysteinase: ahcY (MED134_10296).
4) L-Serine + L-Homocysteine <=> L-Cystathionine. L-Serine + L-Homocysteine <=> L-Cystathionine + H2O (R01290, EC 4.2.1.22). Catalysed by cystathionine beta-synthase: MED134_14476, MED134_14792.

Reaction sequence 21:
1) IMP <=> N6-(1,2-Dicarboxyethyl)-AMP. GTP + IMP + L-Aspartate <=> GDP + Orthophosphate + N6-(1,2-Dicarboxyethyl)-AMP (R01135, EC 6.3.4.4). Catalysed by adenylosuccinate synthase: purA (MED134_03464).
2) N6-(1,2-Dicarboxyethyl)-AMP <=> AMP. N6-(1,2-Dicarboxyethyl)-AMP <=> Fumarate + AMP (R01083, EC 4.3.2.2). Catalysed by adenylosuccinate lyase: purB.
3) AMP <=> ADP. ATP + AMP <=> 2 ADP (R00127, EC 2.7.4.3). Catalysed by adenylate kinase: adk1 (MED134_06189), adk3 (MED134_12191).
4) ADP <=> ATP. ATP + NDP <=> ADP + Nucleoside triphosphate (R00331, EC 2.7.4.6). Catalysed by nucleoside-diphosphate kinase: ndk.

Reaction sequence 22:
1) D-Ribulose 5-phosphate <=> D-Arabinose 5-phosphate. D-Arabinose 5-phosphate <=> D-Ribulose 5-phosphate (R01530, EC 5.3.1.13). Catalysed by arabinose-5-phosphate isomerase: MED134_02335.
2) D-Arabinose 5-phosphate <=> 3-Deoxy-D-manno-octulosonate 8-phosphate. 3-Deoxy-D-manno-octulosonate 8-phosphate + Orthophosphate <=> Phosphoenolpyruvate + D-Arabinose 5-phosphate + H2O (R03254, EC 2.5.1.55). Catalysed by 2-dehydro-3-deoxyphosphooctonate aldolase (KDO 8-P synthase): kdsA (MED134_01365).
3) 3-Deoxy-D-manno-octulosonate 8-phosphate <=> 3-Deoxy-D-manno-octulosonate. 3-Deoxy-D-manno-octulosonate 8-phosphate + H2O <=> 3-Deoxy-D-manno-octulosonate + Orthophosphate (R03350, EC 3.1.3.45). Catalysed by 3-deoxy-D-manno-octulosonate 8-phosphate phosphatase (KDO 8-P phosphatase): MED134_07154.
4) 3-Deoxy-D-manno-octulosonate <=> CMP-3-deoxy-D-manno-octulosonate. CTP + 3-Deoxy-D-manno-octulosonate <=> Diphosphate + CMP-3-deoxy-D-manno-octulosonate (R03351, EC 2.7.7.38). Catalysed by 3-deoxy-manno-octulosonate cytidylyltransferase (CMP-KDO synthetase): kdsB (MED134_06054).

Reaction sequence 23 (genes listed for only part of it):
1) L-Histidine <=> Urocanate. L-Histidine <=> Urocanate + Ammonia (R01168, EC 4.3.1.3). Catalysed by histidine ammonia-lyase: hutH (MED134_05344).
2) Urocanate <=> 4-Imidazolone-5-propanoate. 4-Imidazolone-5-propanoate <=> Urocanate + H2O (R02914, EC 4.2.1.49). Catalysed by urocanate hydratase: hutU (MED134_11761).
3) 4-Imidazolone-5-propanoate <=> N-Formimino-L-glutamate. 4-Imidazolone-5-propanoate + H2O <=> N-Formimino-L-glutamate (R02288, EC 3.5.2.7). Catalysed by imidazolonepropionase: hutI (MED134_04179).
4) N-Formimino-L-glutamate <=> N-Formyl-L-glutamate. Reaction R02286. No gene is listed for this step.
5) N-Formyl-L-glutamate <=> L-Glutamate. Reaction R00525. No gene is listed for this step.
Alternative to steps 4-5: N-Formimino-L-glutamate <=> L-Glutamate. N-Formimino-L-glutamate + H2O <=> L-Glutamate + Formamide (R02285, EC 3.5.3.8). Catalysed by formiminoglutamase: MED134_04169.

Reaction sequence 24:
1) Glycine + Lipoylprotein <=> [Protein]-S8-aminomethyldihydrolipoyllysine + CO2 (R03425, EC 1.4.4.2). Catalysed by glycine cleavage system P protein (glycine dehydrogenase): gcvP (MED134_12136).
2) [Protein]-S8-aminomethyldihydrolipoyllysine + Tetrahydrofolate <=> Dihydrolipoylprotein + 5,10-Methylenetetrahydrofolate + Ammonia (R04125, EC 2.1.2.10). Catalysed by glycine cleavage system T protein (aminomethyltransferase): gcvT (MED134_07299).
3) Dihydrolipoylprotein <=> Lipoylprotein. Dihydrolipoylprotein + NAD+ <=> Lipoylprotein + NADH + H+ (R03815, EC 1.8.1.4). Catalysed by dihydrolipoyl dehydrogenase: lpdA, lpd.
4) From the substrate of step 2: Glycine + Tetrahydrofolate <=> Ammonia + 5,10-Methylenetetrahydrofolate. Glycine + Tetrahydrofolate + NAD+ <=> 5,10-Methylenetetrahydrofolate + Ammonia + CO2 + NADH + H+ (R01221, EC 1.4.1.27). Catalysed by glycine cleavage system P protein (glycine dehydrogenase): gcvP; dihydrolipoyl dehydrogenase: lpdA, lpd; glycine cleavage system T protein (aminomethyltransferase): gcvT; glycine cleavage system H protein: gcvH (MED134_11461).

Reaction sequence 25:
1) 3-Methyl-2-oxobutanoic acid + Acetyl-CoA <=> alpha-Isopropylmalate. alpha-Isopropylmalate + CoA <=> Acetyl-CoA + 3-Methyl-2-oxobutanoic acid + H2O (R01213, EC 2.3.3.13). Catalysed by 2-isopropylmalate synthase: leuA (MED134_11976).
2) alpha-Isopropylmalate => (2R,3S)-3-Isopropylmalate. alpha-Isopropylmalate <=> 2-Isopropylmaleate + H2O (R03968, EC 4.2.1.33). Catalysed by 3-isopropylmalate/(R)-2-methylmalate dehydratase large subunit: leuC (MED134_11971); 3-isopropylmalate/(R)-2-methylmalate dehydratase small subunit: leuD (MED134_11966). Then: (2R,3S)-3-Isopropylmalate <=> 2-Isopropylmaleate + H2O (R04001, EC 4.2.1.33). Catalysed by 3-isopropylmalate/(R)-2-methylmalate dehydratase large subunit: leuC; 3-isopropylmalate/(R)-2-methylmalate dehydratase small subunit: leuD.
3) (2R,3S)-3-Isopropylmalate <=> 4-Methyl-2-oxopentanoate. (2R,3S)-3-Isopropylmalate + NAD+ <=> (2S)-2-Isopropyl-3-oxosuccinate + NADH + H+ (R04426, EC 1.1.1.85). Catalysed by 3-isopropylmalate dehydrogenase: leuB (MED134_11961). Then: 4-Methyl-2-oxopentanoate + CO2 <=> (2S)-2-Isopropyl-3-oxosuccinate (R01652). Non-enzymatic.

Reaction sequence 26 (genes listed for only part of it):
1) Acetyl-CoA <=> Malonyl-CoA. ATP + Acetyl-CoA + HCO3- <=> ADP + Orthophosphate + Malonyl-CoA (R00742, EC 6.4.1.2). Catalysed by acetyl-CoA carboxylase, biotin carboxylase subunit: accC (MED134_00655); acetyl-CoA carboxylase carboxyl transferase subunit alpha: accA (MED134_01520); acetyl-CoA carboxylase carboxyl transferase subunit beta: accD (MED134_01805); acetyl-CoA carboxylase biotin carboxyl carrier protein: accB (MED134_00650).
2) Malonyl-CoA <=> Malonyl-[acyl-carrier protein]. Malonyl-CoA + Acyl-carrier protein <=> CoA + Malonyl-[acyl-carrier protein] (R01626, EC 2.3.1.39). Catalysed by [acyl-carrier-protein] S-malonyltransferase: fabD (MED134_00055).
3) From the substrate of step 1: Acetyl-CoA <=> Acetyl-[acyl-carrier protein]. Reaction R01624. No gene is listed for this step.
4) Acetyl-[acyl-carrier protein] + Malonyl-[acyl-carrier protein] <=> Acetoacetyl-[acp]. Reaction R04355 (fabB, fabF3), as in step 1 of reaction sequence 1.
Alternative to steps 3-4: Acetyl-CoA + Malonyl-[acyl-carrier protein] <=> Acetoacetyl-[acp]. Acetyl-CoA + Malonyl-[acyl-carrier protein] <=> Acetoacetyl-[acp] + CoA + CO2 (R10707, EC 2.3.1.180). Catalysed by 3-oxoacyl-[acyl-carrier-protein] synthase III: fabH3 (MED134_00645), fabH1 (MED134_03399), fabH5 (MED134_12131).

Reaction sequence 27:
1) D-Glucose 1-phosphate <=> dTDP-glucose. dTTP + D-Glucose 1-phosphate <=> Diphosphate + dTDP-glucose (R02328, EC 2.7.7.24). Catalysed by glucose-1-phosphate thymidylyltransferase: rmlA (MED134_06024), MED134_09586.
2) dTDP-glucose <=> dTDP-4-oxo-6-deoxy-D-glucose. dTDP-glucose <=> dTDP-4-oxo-6-deoxy-D-glucose + H2O (R06513, EC 4.2.1.46). Catalysed by dTDP-glucose 4,6-dehydratase: rfbB (MED134_06029), MED134_09416.
3) dTDP-4-oxo-6-deoxy-D-glucose <=> dTDP-4-dehydro-beta-L-rhamnose (R06514, EC 5.1.3.13). Catalysed by dTDP-4-dehydrorhamnose 3,5-epimerase: rfbC (MED134_06019).
4) dTDP-4-dehydro-beta-L-rhamnose <=> dTDP-L-rhamnose. dTDP-L-rhamnose + NADP+ <=> dTDP-4-dehydro-beta-L-rhamnose + NADPH + H+ (R02777, EC 1.1.1.133). Catalysed by dTDP-4-dehydrorhamnose reductase: rfbD (MED134_06014).

Reaction sequence 28 (genes listed for only part of it):
1) D-Glucose 1-phosphate <=> UDP-glucose. Reaction R00289. No gene is listed for this step.
2) UDP-glucose <=> Amylose. UDP-glucose + Amylose <=> UDP + Amylose (R00292, EC 2.4.1.11). Catalysed by glycogen synthase: MED134_13641.
3) From the substrate of step 1: D-Glucose 1-phosphate <=> ADP-glucose. ATP + D-Glucose 1-phosphate <=> Diphosphate + ADP-glucose (R00948, EC 2.7.7.27). Catalysed by glucose-1-phosphate adenylyltransferase: glgC (MED134_02840).
4) ADP-glucose <=> Amylose. ADP-glucose + Amylose <=> ADP + Amylose (R02421, EC 2.4.1.21). Catalysed by starch synthase: glgA1 (MED134_02835), glgA3 (MED134_08076).
5) Amylose <=> Starch (R02110, EC 2.4.1.18). Catalysed by 1,4-alpha-glucan branching enzyme: glgB (MED134_02845).

Reaction sequence 29:
1) Octanoyl-[acp] <=> [Lipoyl-carrier protein E2]-N6-octanoyl-L-lysine. Octanoyl-[acp] + Lipoyl-carrier protein E2 <=> [Lipoyl-carrier protein E2]-N6-octanoyl-L-lysine + Acyl-carrier protein (R12427, EC 2.3.1.181). Catalysed by lipoyl(octanoyl) transferase: lipB (MED134_11851).
2) [Lipoyl-carrier protein E2]-N6-octanoyl-L-lysine <=> Enzyme N6-(dihydrolipoyl)lysine. [Lipoyl-carrier protein E2]-N6-octanoyl-L-lysine + [Fe-S] cluster scaffold protein carrying a [4Fe-4S]2+ cluster + 2 S-Adenosyl-L-methionine + 2 Reduced [2Fe-2S] ferredoxin + 8 H+ <=> Enzyme N6-(dihydrolipoyl)lysine + [Fe-S] cluster scaffold protein + 2 Hydrogen sulfide + 4 Fe2+ + 2 L-Methionine + 2 5'-Deoxyadenosine + 2 Oxidized [2Fe-2S] ferredoxin (R12423, EC 2.8.1.8). Catalysed by lipoyl synthase: lipA (MED134_01410).
3) From the substrate of step 1: Octanoyl-[acp] <=> [Glycine cleavage system H]-N6-octanoyl-L-lysine. Octanoyl-[acp] + Glycine cleavage system H <=> [Glycine cleavage system H]-N6-octanoyl-L-lysine + Acyl-carrier protein (R12428, EC 2.3.1.181). Catalysed by lipoyl(octanoyl) transferase: lipB.
4) [Glycine cleavage system H]-N6-octanoyl-L-lysine <=> Dihydrolipoylprotein. [Glycine cleavage system H]-N6-octanoyl-L-lysine + [Fe-S] cluster scaffold protein carrying a [4Fe-4S]2+ cluster + 2 S-Adenosyl-L-methionine + 2 Reduced [2Fe-2S] ferredoxin + 8 H+ <=> Dihydrolipoylprotein + [Fe-S] cluster scaffold protein + 2 Hydrogen sulfide + 4 Fe2+ + 2 L-Methionine + 2 5'-Deoxyadenosine + 2 Oxidized [2Fe-2S] ferredoxin (R12424, EC 2.8.1.8). Catalysed by lipoyl synthase: lipA.

Reaction sequence 30:
1) L-Ornithine <=> L-Glutamate 5-semialdehyde. L-Ornithine + 2-Oxoglutarate <=> L-Glutamate 5-semialdehyde + L-Glutamate (R00667, EC 2.6.1.13). Catalysed by ornithine--oxo-acid transaminase: MED134_14091.
2) L-Glutamate 5-semialdehyde <=> (S)-1-Pyrroline-5-carboxylate. L-Glutamate 5-semialdehyde <=> (S)-1-Pyrroline-5-carboxylate + H2O (R03314). Non-enzymatic.
3) (S)-1-Pyrroline-5-carboxylate <=> L-Proline. L-Proline + NAD+ <=> (S)-1-Pyrroline-5-carboxylate + NADH + H+ (R01248, EC 1.5.1.2). Catalysed by pyrroline-5-carboxylate reductase: proC (MED134_11921). Alternatively: L-Proline + NADP+ <=> (S)-1-Pyrroline-5-carboxylate + NADPH + H+ (R01251, EC 1.5.1.2). Catalysed by pyrroline-5-carboxylate reductase: proC.
4) L-Proline <=> (S)-1-Pyrroline-5-carboxylate. L-Proline + Quinone <=> (S)-1-Pyrroline-5-carboxylate + Hydroquinone (R01253, EC 1.5.5.2). Catalysed by proline dehydrogenase: putA (MED134_14772).

Reaction sequence 31:
1) UDP-N-acetyl-alpha-D-glucosamine <=> UDP-N-acetyl-2-amino-2-deoxy-D-glucuronate. UDP-N-acetyl-alpha-D-glucosamine + 2 NAD+ + H2O <=> UDP-N-acetyl-2-amino-2-deoxy-D-glucuronate + 2 NADH + 2 H+ (R00421, EC 1.1.1.136). Catalysed by UDP-N-acetyl-D-glucosamine/UDP-N-acetyl-D-galactosamine dehydrogenase: MED134_06034.
2) UDP-N-acetyl-2-amino-2-deoxy-D-glucuronate <=> UDP-N-acetyl-D-galactosaminuronic acid (R08706, EC 5.1.3.45). Catalysed by UDP-N-acetylglucosamine/UDP-N-acetyl-alpha-D-glucosaminouronate 4-epimerase: MED134_06039.
3) From the substrate of step 1: UDP-N-acetyl-alpha-D-glucosamine <=> UDP-N-acetyl-D-galactosamine (R00418, EC 5.1.3.7). Catalysed by UDP-N-acetylglucosamine/UDP-N-acetyl-alpha-D-glucosaminouronate 4-epimerase: MED134_06039.
4) UDP-N-acetyl-D-galactosamine <=> UDP-N-acetyl-D-galactosaminuronic acid. UDP-N-acetyl-D-galactosamine + 2 NAD+ + H2O <=> UDP-N-acetyl-D-galactosaminuronic acid + 2 NADH + 2 H+ (R06894, EC 1.1.1.-). Catalysed by UDP-N-acetyl-D-glucosamine/UDP-N-acetyl-D-galactosamine dehydrogenase: MED134_06034.

Reaction sequence 32:
1) Lycopene <=> gamma-Carotene (R05341, EC 5.5.1.19). Catalysed by lycopene beta-cyclase: crtY (MED134_08681).
2) gamma-Carotene <=> beta-Carotene (R03824, EC 5.5.1.19). Catalysed by lycopene beta-cyclase: crtY.
3) beta-Carotene => beta-Cryptoxanthin. beta-Carotene + 2 Reduced ferredoxin + H+ + Oxygen <=> beta-Cryptoxanthin + 2 Oxidized ferredoxin + H2O (R07558, EC 1.14.15.24). Catalysed by beta-carotene 3-hydroxylase: crtZ (MED134_13066).
4) beta-Cryptoxanthin => Zeaxanthin. beta-Cryptoxanthin + 2 Reduced ferredoxin + H+ + Oxygen <=> Zeaxanthin + 2 Oxidized ferredoxin + H2O (R07559, EC 1.14.15.24). Catalysed by beta-carotene 3-hydroxylase: crtZ.

Reaction sequence 33:
1) Dimethylallyl diphosphate + Isopentenyl diphosphate <=> Geranyl diphosphate. Dimethylallyl diphosphate + Isopentenyl diphosphate <=> Diphosphate + Geranyl diphosphate (R01658, EC 2.5.1.1). Catalysed by geranylgeranyl diphosphate synthase, type II: MED134_07466.
2) Geranyl diphosphate + Isopentenyl diphosphate <=> trans,trans-Farnesyl diphosphate. Geranyl diphosphate + Isopentenyl diphosphate <=> Diphosphate + trans,trans-Farnesyl diphosphate (R02003, EC 2.5.1.10). Catalysed by geranylgeranyl diphosphate synthase, type II: MED134_07466.
3) trans,trans-Farnesyl diphosphate + Isopentenyl diphosphate <=> Geranylgeranyl diphosphate. trans,trans-Farnesyl diphosphate + Isopentenyl diphosphate <=> Diphosphate + Geranylgeranyl diphosphate (R02061, EC 2.5.1.29). Catalysed by geranylgeranyl diphosphate synthase, type II: MED134_07466.

Reaction sequence 34:
1) Phosphatidate <=> CDP-diacylglycerol. CTP + Phosphatidate <=> Diphosphate + CDP-diacylglycerol (R01799, EC 2.7.7.41). Catalysed by phosphatidate cytidylyltransferase: cdsA (MED134_01435).
2) CDP-diacylglycerol <=> Phosphatidylserine. CDP-diacylglycerol + L-Serine <=> CMP + Phosphatidylserine (R01800, EC 2.7.8.8). Catalysed by CDP-diacylglycerol---serine O-phosphatidyltransferase: pssA (MED134_13771).
3) Phosphatidylserine <=> Phosphatidylethanolamine. Phosphatidylserine <=> Phosphatidylethanolamine + CO2 (R02055, EC 4.1.1.65). Catalysed by phosphatidylserine decarboxylase: psd (MED134_01440).

Reaction sequence 35:
1) D-Fructose 6-phosphate <=> D-Mannose 6-phosphate. D-Mannose 6-phosphate <=> D-Fructose 6-phosphate (R00772, EC 5.3.1.8). Catalysed by mannose-6-phosphate isomerase: manA1 (MED134_06709), manA3 (MED134_11311).
2) D-Mannose 6-phosphate <=> D-Mannose 1-phosphate (R01818, EC 5.4.2.8). Catalysed by phosphomannomutase: MED134_06164.
3) D-Mannose 1-phosphate <=> GDP-mannose. GTP + D-Mannose 1-phosphate <=> Diphosphate + GDP-mannose (R00885, EC 2.7.7.13). Catalysed by mannose-1-phosphate guanylyltransferase: manC (MED134_12091).

Reaction sequence 36:
1) GDP-mannose <=> GDP-4-dehydro-6-deoxy-D-mannose. GDP-mannose <=> GDP-4-dehydro-6-deoxy-D-mannose + H2O (R00888, EC 4.2.1.47). Catalysed by GDPmannose 4,6-dehydratase: gmd (MED134_09366).
2) GDP-4-dehydro-6-deoxy-D-mannose <=> GDP-L-fucose. GDP-L-fucose + NADP+ <=> GDP-4-dehydro-6-deoxy-D-mannose + NADPH + H+ (R05692, EC 1.1.1.271). Catalysed by GDP-L-fucose synthase: fcl (MED134_09371).

Reaction sequence 37:
1) UDP-glucose <=> UDP-glucuronate. UDP-glucose + H2O + 2 NAD+ <=> UDP-glucuronate + 2 NADH + 2 H+ (R00286, EC 1.1.1.22). Catalysed by UDPglucose 6-dehydrogenase: MED134_05999.
2) UDP-glucuronate <=> UDP-D-galacturonate (R01385, EC 5.1.3.6). Catalysed by UDP-glucuronate 4-epimerase: MED134_06004.

Reaction sequence 38:
1) UDP-N-acetyl-alpha-D-glucosamine <=> UDP-N-acetyl-D-mannosamine (R00420, EC 5.1.3.14). Catalysed by UDP-N-acetylglucosamine 2-epimerase (non-hydrolysing): wecB (MED134_05994).

This pathway is Metabolic pathways - Dokdonia sp. MED134.
KEGG pathway dok01100
